Pathway: Sulfur cycle - Alicyclobacillus acidoterrestris
KEGG pathway aaco01320
Organism: Alicyclobacillus acidoterrestris (Prokaryotes > Bacteria > Bacilli > Alicyclobacillus)
Genes are placed on KEGG's reference pathway by orthology. The organism may not use every step.
Class: Pathway map

Sulfur is one of the six most common chemical elements CHNOPS that constitute living organisms. This map shows a biogeochemical cycle of sulfur compounds and how different microorganisms are responsible for chemical transformations under different environments including atmospheric, hydrospheric and lithospheric environments. Details of chemical reactions and responsible enzymes are shown in map00920 for Sulfur metabolism. Here chemical transformations are represented by KEGG modules, including sulfur reduction from elemental sulfur to hydrogen sulfide by sulfur-reducing bacteria and archaea, sulfide oxidation from hydrogen sulfide to elemental sulfur by sulfur-oxidizing phototrophs, sulfur oxidataion from thiosulfate to sulfate by sulfur-oxidizing chemotrophs, dissimilatory sulfate reduction by sulfate-reducing bacteria and archaea, and assimilatory sulfate reduction by both prokaryotes and eukaryotes excluding animals.

Assimilatory sulfate reduction, sulfate => H2S (module M00176, complete in this genome):
1) Sulfate => Adenylyl sulfate. ATP + Sulfate <=> Diphosphate + Adenylyl sulfate (R00529, EC 2.7.7.4). Catalysed by sulfate adenylyltransferase: sat (K1I37_06820).
2) Adenylyl sulfate => 3'-Phosphoadenylyl sulfate. ATP + Adenylyl sulfate <=> ADP + 3'-Phosphoadenylyl sulfate (R00509, EC 2.7.1.25). Catalysed by adenylylsulfate kinase: cysC (K1I37_06375), cysC (K1I37_06815).
3) 3'-Phosphoadenylyl sulfate => Sulfite. Thioredoxin + 3'-Phosphoadenylyl sulfate <=> Thioredoxin disulfide + Sulfite + Adenosine 3',5'-bisphosphate (R02021, EC 1.8.4.8). Catalysed by phosphoadenosine phosphosulfate reductase: K1I37_04205, K1I37_18650.
4) Sulfite => Hydrogen sulfide. Hydrogen sulfide + 6 Oxidized ferredoxin + 3 H2O <=> Sulfite + 6 Reduced ferredoxin + 6 H+ (R00859, EC 1.8.7.1). Catalysed by sulfite reductase (ferredoxin): K1I37_18645.

Further reactions:
- Hydrogen sulfide => L-Cysteine. O-Acetyl-L-serine + Hydrogen sulfide <=> L-Cysteine + Acetate (R00897, EC 2.5.1.47). Catalysed by cysteine synthase: cysK (K1I37_18195), cysK (K1I37_20085).

Other genes on the map:
- K1I37_03565: DoxX family protein [K16937; EC 1.8.5.2]
- K1I37_12860: DoxX family protein [K16937; EC 1.8.5.2]

Modules complete in this genome:
- Cysteine biosynthesis, serine => cysteine (M00021)
- Assimilatory sulfate reduction, sulfate => H2S (M00176)
